# Streptomycin biosynthesis - Mesorhizobium sp. Pch-S
KEGG pathway mesp00521
Organism: Mesorhizobium sp. Pch-S (Prokaryotes > Bacteria > Alphaproteobacteria > Mesorhizobium)
Derived from the reference map by orthology, which does not show that the pathway is active here.
Class: Metabolism > Biosynthesis of other secondary metabolites

Streptomycin is an aminocyclitol-aminoglycoside antibiotic produced by Streptomyces griseus. Streptomycin consists of aminocyclitol (streptidine), 6-deoxyhexose (streptose), and N-methyl-L-glucosamine moieties, which are formed by independent biosynthetic pathways. All of the moieties are derived from D-glucose. The streptidine moiety is synthesized via myo-inositol, which is then oxidized at C-1 and transaminated to give scyllo-inosamine. After phosphorylation, the compound is transamidinated by arginine. The same procedure is repeated at the C-3 position. The streptose moiety is made from D-glucose via a dTDP-glucose pathway. The exact biosynthetic route for the N-methyl-L-glucosamine moiety is unknown, though the biosynthetic gene cluster have been proposed.

Reactions:
D-Glucose 1-phosphate <=> D-Glucose 6-phosphate (R08639, EC 5.4.2.2). Catalysed by phosphoglucomutase: C1M53_01060; phosphomannomutase / phosphoglucomutase: C1M53_01000.
1D-myo-Inositol 3-phosphate => myo-Inositol. 1D-myo-Inositol 3-phosphate + H2O <=> myo-Inositol + Orthophosphate (R01187, EC 3.1.3.25). Catalysed by myo-inositol-1(or 4)-monophosphatase: C1M53_13500, C1M53_25660.
myo-Inositol => 2,4,6/3,5-Pentahydroxycyclohexanone. myo-Inositol + NAD+ <=> 2,4,6/3,5-Pentahydroxycyclohexanone + NADH + H+ (R01183, EC 1.1.1.18). Catalysed by myo-inositol 2-dehydrogenase / D-chiro-inositol 1-dehydrogenase: iolG (C1M53_10135).
D-Glucose => D-Glucose 6-phosphate. ATP + D-Glucose <=> ADP + D-Glucose 6-phosphate (R00299, EC 2.7.1.2). Catalysed by glucokinase: C1M53_10475.

Compounds on the reference map, across all species:
D-Glucose; D-Glucose 6-phosphate; D-Glucose 1-phosphate; myo-Inositol; Streptomycin; dTDP-4-dehydro-beta-L-rhamnose; 2,4,6/3,5-Pentahydroxycyclohexanone; dTDP-glucose; Streptidine 6-phosphate; Streptomycin 6-phosphate; 1-Amino-1-deoxy-scyllo-inositol; Dihydrostreptomycin 6-phosphate; 1-Amino-1-deoxy-scyllo-inositol 4-phosphate; 1-Guanidino-1-deoxy-scyllo-inositol 4-phosphate; 1D-1-Guanidino-3-amino-1,3-dideoxy-scyllo-inositol; dTDP-L-rhamnose; dTDP-L-dihydrostreptose; 1D-myo-Inositol 3-phosphate; 1-Guanidino-1-deoxy-scyllo-inositol; 1D-1-Guanidino-1-deoxy-3-dehydro-scyllo-inositol; O-(1->4)-alpha-L-Dihydrostreptosyl-streptidine 6-phosphate; NDP-N-methyl-L-glucosamine; N1-Amidinostreptamine 6-phosphate; dTDP-4-oxo-6-deoxy-D-glucose

Drugs:
Streptomycin (INN)
